Model Exported from COBRA Toolbox (emilpaulitz/PCM): MetaCyc:L-valine biosynthesis
Organism: an organism or community that the file does not name
5 reactions and 4 genes.

reaction | equation | compartment | EC | gene rule | PMID
R01214: L-Valine:2-oxoglutarate aminotransferase | alpha-Ketoglutarate, 2-Oxoglutarate + L-Valine <=> Glutamate + 3-Methyl-2-oxobutanoate | chloroplast | 2.6.1.42 | ATIshikawa_3G45110 | -
R04441: (R)-2,3-Dihydroxy-3-methylbutanoate hydro-lyase | (R)-2,3-dihydroxy-3-methylbutanoate <=> H2O, water + 3-Methyl-2-oxobutanoate | chloroplast | 4.2.1.9 | ATIshikawa_3G33070 | -
R00006: pyruvate:pyruvate acetaldehydetransferase (decarboxylating); | 2 Pyruvate + H+, proton => CO2, carbon dioxide + 2-Acetolactate | chloroplast | 2.2.1.6 | ATIshikawa_3G44040 | -
R03051: 2,3-Dihydroxy-3-methylbutanoate:NADP+ oxidoreductase (isomerizing) | NADPH + H+, proton + 2-Acetolactate <=> NADP+ + (R)-2,3-dihydroxy-3-methylbutanoate | chloroplast | 1.1.1.86 | ATIshikawa_3G53630 | -
R04439: (R)-2,3-dihydroxy-3-methylbutanoate:NADP+ oxidoreductase (isomerizing) | NADP+ + (R)-2,3-dihydroxy-3-methylbutanoate <=> NADPH + H+, proton + 2-Acetolactate | chloroplast | 1.1.1.86 | ATIshikawa_3G53630 | -

Genes: ATIshikawa_3G44040, ATIshikawa_3G45110, ATIshikawa_3G53630, ATIshikawa_3G33070